Cardiolipin Biosynthesis CL(20:2(11Z,14Z)/22:5(7Z,10Z,13Z,16Z,19Z)/20:5(5Z,8Z,11Z,14Z,17Z)/22:6(4Z,7Z,10Z,13Z,16Z,19Z)) (SMP0341610)

Organism: Mus musculus
Category: Metabolite Pathway / Metabolic

Description
Cardiolipin (CL) is an important component of the inner mitochondrial membrane where it constitutes about 20% of the total lipid composition. It is essential for the optimal function of numerous enzymes that are involved in mitochondrial energy metabolism (Wikipedia). Cardiolipin biosynthesis occurs mainly in the mitochondria, but there also exists an alternative synthesis route for CDP-diacylglycerol that takes place in the endoplasmic reticulum. This second route may supplement this pathway. All membrane-localized enzymes are coloured dark green in the image. First, dihydroxyacetone phosphate (or glycerone phosphate) from glycolysis is used by the cytosolic enzyme glycerol-3-phosphate dehydrogenase [NAD(+)] to synthesize sn-glycerol 3-phosphate. Second, the mitochondrial outer membrane enzyme glycerol-3-phosphate acyltransferase esterifies an acyl-group to the sn-1 position of sn-glycerol 3-phosphate to form 1-acyl-sn-glycerol 3-phosphate (lysophosphatidic acid or LPA). Third, the enzyme 1-acyl-sn-glycerol-3-phosphate acyltransferase converts LPA into phosphatidic acid (PA or 1,2-diacyl-sn-glycerol 3-phosphate) by esterifying an acyl-group to the sn-2 position of the glycerol backbone. PA is then transferred to the inner mitochondrial membrane to continue cardiolipin synthesis. Fourth, magnesium-dependent phosphatidate cytidylyltransferase catalyzes the conversion of PA into CDP-diacylglycerol. Fifth, CDP-diacylglycerol--glycerol-3-phosphate 3-phosphatidyltransferase synthesizes phosphatidylglycerophosphate (PGP). Sixth, phosphatidylglycerophosphatase and protein-tyrosine phosphatase dephosphorylates PGP to form phosphatidylglycerol (PG). Last, cardiolipin synthase catalyzes the synthesis of cardiolipin by transferring a phosphatidyl group from a second CDP-diacylglycerol to PG. It requires a divalent metal cation cofactor.

References
PMID 3027100, PMID 3755721, PMID 3015943, PMID 1721057, PMID 16682971, PMID 16141072